One subsystem of Path2Models BMID000000141899, a genome-scale metabolic model of Clostridium sp. (strain SY8519): 13 reactions and 12 genes.
The model assigns no subsystems; reactions are grouped by the KEGG pathway of their KEGG reaction, so a group may be only a fragment of its pathway. Arrows are two-way because the pipeline did not curate directions.

reaction | equation | compartment | EC | gene rule | PMID
sn-Glycero-3-phosphoethanolamine glycerophosphohydrolase | H2O + sn-glycero-3-phosphoethanolamine zwitterion <=> H(+) + ethanolamine + sn-glycerol 3-phosphate(2-) | intracellular | 3.1.4.2, 3.1.4.46 | CXIVA_21170 | -
acyl-CoA:sn-glycerol-3-phosphate 1-O-acyltransferase | CoA + 1-acyl-sn-glycerol 3-phosphate <=> acyl-CoA + sn-glycerol 3-phosphate(2-) | intracellular | 2.3.1.15 | CXIVA_20750 or CXIVA_21030 | -
acyl-CoA:1-acyl-sn-glycerol-3-phosphate 2-O-acyltransferase | a 1,2-diacylglycerol-3-phosphate + CoA <=> 1-acyl-sn-glycerol 3-phosphate + acyl-CoA | intracellular | 2.3.1.51 | CXIVA_08940 | -
sn-Glycerol-3-phosphate:NAD+ 2-oxidoreductase | H(+) + NADH(2-) + glycerone phosphate <=> sn-glycerol 3-phosphate(2-) + NAD(+) | intracellular | 1.1.1.261, 1.1.1.8, 1.1.1.94 | CXIVA_21040 | -
sn-Glycerol-3-phosphate:NADP+ 2-oxidoreductase | H(+) + NADPH + glycerone phosphate <=> NADP(+) + sn-glycerol 3-phosphate(2-) | intracellular | 1.1.1.261, 1.1.1.94 | CXIVA_21040 | -
CTP:sn-glycerol-3-phosphate cytidylyltransferase | H(+) + diphosphate(3-) + CDP-glycerol(2-) <=> H(+) + CTP(3-) + sn-glycerol 3-phosphate(2-) | intracellular | 2.7.7.39 | CXIVA_01280 | -
CTP:phosphatidate cytidyltransferase | H(+) + diphosphate(3-) + a CDP-diacylglycerol <=> H(+) + a 1,2-diacylglycerol-3-phosphate + CTP(3-) | intracellular | 2.7.7.41 | CXIVA_23500 | -
1,2-diacyl-sn-glycerol 3-phosphate phosphohydrolase | 1,2-diacyl-sn-glycerol + phosphate <=> a 1,2-diacylglycerol-3-phosphate + H2O | intracellular | 3.1.3.4, 3.1.3.81 | MetaCyc_GHDR_924_MONOMER or MetaCyc_GHDR_1978_MONOMER | -
ATP:1,2-diacylglycerol 3-phosphotransferase | H(+) + a 1,2-diacylglycerol-3-phosphate + ADP <=> ATP + 1,2-diacyl-sn-glycerol | intracellular | 2.7.1.107 | MetaCyc_GHDR_1361_MONOMER | -
sn-Glycero-3-phosphocholine glycerophosphohydrolase | H2O + L-alpha-glycerophosphocholine <=> H(+) + sn-glycerol 3-phosphate(2-) + choline | intracellular | 3.1.4.2, 3.1.4.46 | CXIVA_21170 | -
CDP-diacylglycerol:sn-glycerol-3-phosphate 3-phosphatidyltransferase | H(+) + CMP + 3-(3-sn-phosphatidyl)-sn-glycerol 1-phosphate <=> a CDP-diacylglycerol + sn-glycerol 3-phosphate(2-) | intracellular | 2.7.8.5 | CXIVA_22890 | -
CDP-diacylglycerol:phosphatidylglycerol 3-phosphatidyltransferase | H(+) + CMP + a cardiolipin <=> a CDP-diacylglycerol + sn-glycerol 3-phosphate(2-) | intracellular | 2.7.8.-, 2.7.8.5 | CXIVA_19740 | -
R07390 | alditol + a cardiolipin <=> 2 sn-glycerol 3-phosphate(2-) | intracellular | 2.7.8.- | CXIVA_19740 | -

Subsystem: Glycerophospholipid metabolism